One subsystem of 717960.3 (emmamglass/PATHGENN), a genome-scale metabolic model of Faecalitalea cylindroides T2-87: 3 reactions and 3 genes.
The model file names no subsystems; reactions are grouped by the subsystem or pathway that their identifiers have in BiGG, VMH, KEGG or MetaCyc, so a group may be only a fragment of its pathway.
Gene identifiers with a prefix, such as cct:CC1_08810, appear to be sequence matches in KEGG and can belong to other species.

reaction | equation | compartment | EC | gene rule | PMID
(5-L-Glutamyl)-L-amino-acid 5-glutamyltransferase (cyclizing) | (5-L-Glutamyl)-L-amino acid ⇌ L-Amino acid + 5-Oxoproline | cytosol | 2.3.2.4 | cct:CC1_08810 or coo:CCU_03970 | -
Gamma-Glutamylcysteine Synthetase | ATP + L-Glutamate + L-Cysteine → gamma-Glutamylcysteine + ADP + Phosphate + H+ | cytosol | 6.3.2.2 | euc:EC1_16940 | -
(5-L-Glutamyl)-L-amino-acid 5-glutamyltransferase (cyclizing) | gamma-Glutamylcysteine → 5-Oxoproline + L-Cysteine | cytosol | 2.3.2.4 | cct:CC1_08810 or coo:CCU_03970 | -

Genes: euc:EC1_16940, cct:CC1_08810, coo:CCU_03970

Subsystem: Glutathione metabolism